Fructose and mannose metabolism in Mycobacterium tuberculosis K
Subsystem of 1249615.4 (emmamglass/PATHGENN), a genome-scale metabolic model of Mycobacterium tuberculosis K. It holds 10 reactions and 10 genes.
The model file names no subsystems; reactions are grouped by the subsystem or pathway that their identifiers have in BiGG, VMH, KEGG or MetaCyc, so a group may be only a fragment of its pathway.
Identifiers like mtu:Rv0112 are KEGG genes, often of other species, which seem to stand in for this genome's matching genes.

reaction | equation | compartment | EC | gene rule | PMID
GDP-6-deoxy-D-mannose:NADP+ 4-oxidoreductase | GDP-D-rhamnose + NADP <=> GDP-4-dehydro-D-rhamnose + NADPH + H+ | cytosol | 1.1.1.187, 1.1.1.281 | mtu:Rv0112 | -
GDP-6-deoxy-D-mannose:NAD+ 4-oxidoreductase | GDP-D-rhamnose + NAD <=> NADH + H+ + GDP-4-dehydro-D-rhamnose | cytosol | 1.1.1.187, 1.1.1.281 | mtu:Rv0112 | -
GDP-L-fucose synthase | NADPH + H+ + GDP-4-dehydro-D-rhamnose <=> GDP-L-fucose + NADP | cytosol | 1.1.1.271 | mtu:Rv1512 | -
D-Mannitol:NAD+ 2-oxidoreductase | D-Mannitol + NAD <=> NADH + H+ + D-Fructose | cytosol | 1.1.1.11, 1.1.1.124, 1.1.1.138 | bid:Bind_3797 | -
ATP:D-fructose 6-phosphotransferase | ATP + D-Fructose <=> ADP + H+ + 6-O-phosphonato-beta-D-fructofuranose | cytosol | 2.7.1.1, 2.7.1.4 | micg:GJV80_01630 | -
Mannose-1-Phosphate Guanylyltransferase | D-Mannose1-phosphate + GTP => PPi + GDP-mannose | cytosol | 2.7.7.13 | ful:C4N20_04100 | -
GDP-D-mannose 4,6-dehydratase | GDP-mannose => H2O + GDP-4-dehydro-D-rhamnose | cytosol | 4.2.1.47 | arx:ARZXY2_521 or mtu:Rv1511 | -
D-Fructose 1-phosphate D-glyceraldehyde-3-phosphate-lyase | D-fructose-1-phosphate <=> Glycerone-phosphate + D-Glyceraldehyde | cytosol | 4.1.2.13 | mtu:Rv0363c | -
L-Fuculose-1-Phosphate Lactaldehyde-Lyase | L-Fuculose1-phosphate <=> L-Lactaldehyde + Glycerone-phosphate | cytosol | 4.1.2.17 | mtc:MT0752 | -
D-Allose-6-Phosphate Aldose-Ketose-Isomerase | D-Allose 6-phosphate <=> Allulose 6-phosphate | cytosol | 5.3.1.- | mtu:Rv2465c | -